One subsystem of Borrelia_burgdorferi_B31_SEED_model (dengxiao01/model_contorl), a genome-scale metabolic model of Borreliella burgdorferi B31: 3 reactions and 2 genes.
The model file names no subsystems; reactions are grouped by the subsystem or pathway that their identifiers have in BiGG, VMH, KEGG or MetaCyc, so a group may be only a fragment of its pathway.

1. mnxr108820c3, EC 3.5.99.-
   (S)-2-amino-6-oxoheptanedioate → H(+) + (S)-2,3,4,5-tetrahydrodipicolinate + H2O  (cytoplasm)
   Genes: none (spontaneous)
   Rhea 24797, 24798; KEGG R04336; MetaNetX MNXR108820

2. mnxr147821c3, EC 6.3.2.13
   ATP + meso-2,6-diaminoheptanedioate + UDP-N-acetyl-alpha-D-muramoyl-L-alanyl-D-glutamate → UDP-N-acetyl-alpha-D-muramoyl-L-alanyl-gamma-D-glutamyl-meso-2,6-diaminoheptanedioate + H(+) + ADP + phosphate  (cytoplasm)
   Genes: peg.585
   Rhea 23676, 23677; KEGG R02788; MetaNetX MNXR147821

3. mnxr148841c3, EC 6.3.2.10, 6.3.2.15
   D-alanyl-D-alanine + UDP-N-acetyl-alpha-D-muramoyl-L-alanyl-gamma-D-glutamyl-meso-2,6-diaminoheptanedioate + ATP → ADP + UDP-N-acetylmuramoyl-L-alanyl-D-glutamyl-6-carboxy-L-lysyl-D-alanyl- D-alanine + phosphate  (cytoplasm)
   Genes: peg.688
   MetaNetX MNXR148841

Subsystem: Lysine biosynthesis